One subsystem of The Consensus Genome-Scale Metabolic Model of Yeast (hongzhonglu/digital_cell_course), a genome-scale metabolic model of Saccharomyces cerevisiae S288C: 4 reactions and 2 genes.

- 3-hexaprenyl-4-hydroxybenzoic acid + 0.5 oxygen -> 3-hexaprenyl-4,5-dihydroxybenzoic acid in the cytoplasm. 3-hexaprenyl-4,5-dihydroxybenzoate hydroxylase, encoded by YAH1 or ARH1. PMID 15792955. KEGG R06865; MetaNetX MNXR110601.
- 4-hydroxybenzoyl-CoA + H2O -> 4-hydroxybenzoate + CoA + H+ in the mitochondrion. 4-hydroxybenzoate formation, no gene assigned. PMID 11583838. KEGG R01301; MetaNetX MNXR95011.
- geranylgeranyl diphosphate + isopentenyl diphosphate -> diphosphate + pentaprenyl diphosphate in the cytoplasm. geranylgeranyltranstransferase, no gene assigned. PMID 15792955. KEGG R07475; MetaNetX MNXR100137.
- chorismate -> 4-hydroxybenzoate + pyruvate in the cytoplasm. chorismate pyruvate lyase, no gene assigned. KEGG R01302; MetaNetX MNXR96711.

Subsystem: Ubiquinone and other terpenoid-quinone biosynthesis